One subsystem of Mada85 (Talon-Jost/SynCom), a genome-scale metabolic model of an organism or community that the file does not name: 7 reactions and 5 genes.

1. Ferrocytochrome-c:oxygen oxidoreductase, EC 1.9.3.1
   4 H+ + O2 + 4 Cytochrome c2+ -> 2 H2O + 4 Cytochrome c3+  (cytosol)
   Genes: gnl_DSMZ_unitig_0_quiver_consensus_1369410_1370147 and gnl_DSMZ_unitig_0_quiver_consensus_1370213_1371853 and gnl_DSMZ_unitig_0_quiver_consensus_1379864_1379214

2. fumarate reductase, EC 1.3.5.1
   Fumarate + Menaquinol 8 -> Succinate + Menaquinone 8  (cytosol)
   Genes: gnl_DSMZ_unitig_0_quiver_consensus_2627050_2626478 and gnl_DSMZ_unitig_0_quiver_consensus_2628999_2627053

3. fumarate reductase complex (i.e. FRD, involved in anaerobic respiration, repressed in aerobic respiration), EC 1.3.5.1
   Succinate + Ubiquinone-8 -> Fumarate + Ubiquinol-8  (cytosol)
   Genes: gnl_DSMZ_unitig_0_quiver_consensus_2628999_2627053

4. fumarate reductase, EC 1.3.5.1
   Fumarate + 2-Demethylmenaquinol 8 -> Succinate + 2-Demethylmenaquinone 8  (cytosol)
   Genes: gnl_DSMZ_unitig_0_quiver_consensus_2627050_2626478 and gnl_DSMZ_unitig_0_quiver_consensus_2628999_2627053

5. Succinic dehydrogenase, EC 1.3.5.1
   Succinate + Ubiquinone-6 -> Fumarate + Ubiquinol-6  (cytosol)
   Genes: gnl_DSMZ_unitig_0_quiver_consensus_2628999_2627053

6. succinate dehydrogenase (menaquinol 7:0 proton), EC 1.3.5.1
   Fumarate [cytosol] + mql7 [extracellular space] <-> Succinate [cytosol] + Menaquinone 7 [extracellular space]
   Genes: gnl_DSMZ_unitig_0_quiver_consensus_2627050_2626478 and gnl_DSMZ_unitig_0_quiver_consensus_2628999_2627053

7. succinate dehydrogenase (methylmenaquinol 7: 0proton), EC 1.3.5.1
   Fumarate [cytosol] + methymenaquinol 7 [extracellular space] -> Succinate [cytosol] + methylmenaquinone 7 [extracellular space]
   Genes: gnl_DSMZ_unitig_0_quiver_consensus_2627050_2626478 and gnl_DSMZ_unitig_0_quiver_consensus_2628999_2627053

Genes: gnl_DSMZ_unitig_0_quiver_consensus_1369410_1370147, gnl_DSMZ_unitig_0_quiver_consensus_1370213_1371853, gnl_DSMZ_unitig_0_quiver_consensus_1379864_1379214, gnl_DSMZ_unitig_0_quiver_consensus_2627050_2626478, gnl_DSMZ_unitig_0_quiver_consensus_2628999_2627053

Subsystem: succinate to chytochrome c oxidase via cytochrome c6